One subsystem of S1SBMLmodel (MolecularBioinformatics/NAD-GSMM), a genome-scale metabolic model of Homo sapiens: 6 reactions and 7 genes.

reaction | equation | compartment | EC | gene rule | PMID
ME2m (S)-Malate + NADP+ --> Pyruvate + CO2 + NADPH + H+ | (S)-Malate + NADP => CO2 + NADPH + Pyruvate | unknownCompartment2 | 1.1.1.40 | ME3 | -
PCm ATP + Pyruvate + HCO3- --> ADP + Orthophosphate + Oxaloacetate | ATP + HCO3- + Pyruvate => ADP + H + Oxaloacetate + Orthophosphate | unknownCompartment2 | 6.4.1.1 | PC | -
r0081 L-Alanine + 2-Oxoglutarate --> Pyruvate + L-Glutamate | 2-Oxoglutarate + L-Alanine <=> L-Glutamate + Pyruvate | unknownCompartment2 | 2.6.1.2 | GPT2 | -
ME1m (S)-malate + NAD+ = pyruvate + CO(2) + NADH. | (S)-Malate + NAD => CO2 + NADH + Pyruvate | unknownCompartment2 | 1.1.1.38 | ME2 | -
ACITLm MitoCore ATP + Citrate + CoA --> ADP + Orthophosphate + Acetyl-CoA + Oxaloacetate | ATP + Citrate + CoA => Acetyl-CoA + ADP + Oxaloacetate + Orthophosphate | unknownCompartment2 | 2.3.3.8 | ACLY | -
ADK1m ATP + AMP --> 2 ADP | AMP + ATP <=> 2 ADP | unknownCompartment2 | 2.7.4.3 | AK2 or AK3 | -

Genes: PC, ME3, ME2, GPT2, ACLY, AK2, AK3

Subsystem: TCA cycle periphery